Pathway: Phenylalanine, tyrosine and tryptophan biosynthesis - Marinobacter sp. CA1
KEGG pathway maca00400
Organism: Marinobacter sp. CA1 (Prokaryotes > Bacteria > other Gammaproteobacteria > Marinobacter)
The steps and any description are KEGG's general ones. This genome's genes are matched to them by orthology.
Only part of this genome's gene assignments is listed here.
Class: Metabolism > Amino acid metabolism

## Shikimate pathway, phosphoenolpyruvate + erythrose-4P => chorismate (module M00022, complete in this genome)
Step 1: Phosphoenolpyruvate + D-Erythrose 4-phosphate => 2-Dehydro-3-deoxy-D-arabino-heptonate 7-phosphate. Phosphoenolpyruvate + D-Erythrose 4-phosphate + H2O <=> 2-Dehydro-3-deoxy-D-arabino-heptonate 7-phosphate + Orthophosphate (R01826, EC 2.5.1.54). Catalysed by 3-deoxy-7-phosphoheptulonate synthase: J2887_02495.
Step 2: 2-Dehydro-3-deoxy-D-arabino-heptonate 7-phosphate => 3-Dehydroquinate. 2-Dehydro-3-deoxy-D-arabino-heptonate 7-phosphate <=> 3-Dehydroquinate + Orthophosphate (R03083, EC 4.2.3.4). Catalysed by 3-dehydroquinate synthase: aroB (J2887_17210).
Step 3: 3-Dehydroquinate <=> 3-Dehydroshikimate. 3-Dehydroquinate <=> 3-Dehydroshikimate + H2O (R03084, EC 4.2.1.10). Catalysed by 3-dehydroquinate dehydratase II: aroQ (J2887_02760).
Step 4: 3-Dehydroshikimate <=> Shikimate. Shikimate + NADP+ <=> 3-Dehydroshikimate + NADPH + H+ (R02413, EC 1.1.1.25). Catalysed by shikimate dehydrogenase: aroE (J2887_20530).
Step 5: Shikimate => Shikimate 3-phosphate. Reaction R02412.
Step 6: Shikimate 3-phosphate <=> 5-O-(1-Carboxyvinyl)-3-phosphoshikimate. Reaction R03460.
Step 7: 5-O-(1-Carboxyvinyl)-3-phosphoshikimate => Chorismate. 5-O-(1-Carboxyvinyl)-3-phosphoshikimate <=> Chorismate + Orthophosphate (R01714, EC 4.2.3.5). Catalysed by chorismate synthase: aroC (J2887_10825).

## Further reactions
* 1-(2-Carboxyphenylamino)-1-deoxy-D-ribulose 5-phosphate <=> Indoleglycerol phosphate. 1-(2-Carboxyphenylamino)-1-deoxy-D-ribulose 5-phosphate <=> Indoleglycerol phosphate + CO2 + H2O (R03508, EC 4.1.1.48). Catalysed by indole-3-glycerol phosphate synthase: trpC (J2887_02280).
* Indoleglycerol phosphate <=> L-Tryptophan. L-Serine + Indoleglycerol phosphate <=> L-Tryptophan + D-Glyceraldehyde 3-phosphate + H2O (R02722, EC 4.2.1.20). Catalysed by tryptophan synthase alpha chain: trpA (J2887_10765).
* Chorismate <=> Prephenate (R01715, EC 5.4.99.5). Catalysed by chorismate mutase / prephenate dehydratase: pheA (J2887_12405).
* Prephenate => Phenylpyruvate. Prephenate <=> Phenylpyruvate + H2O + CO2 (R01373, EC 4.2.1.51). Catalysed by chorismate mutase / prephenate dehydratase: pheA.
* Phenylpyruvate <=> L-Phenylalanine. L-Phenylalanine + 2-Oxoglutarate <=> Phenylpyruvate + L-Glutamate (R00694, EC 2.6.1.1). Catalysed by aspartate aminotransferase: J2887_02430.
* 3-(4-Hydroxyphenyl)pyruvate <=> L-Tyrosine. L-Tyrosine + 2-Oxoglutarate <=> 3-(4-Hydroxyphenyl)pyruvate + L-Glutamate (R00734, EC 2.6.1.1). Catalysed by aspartate aminotransferase: J2887_02430.
* L-Arogenate => L-Phenylalanine. L-Arogenate <=> L-Phenylalanine + H2O + CO2 (R00691, EC 4.2.1.51). Catalysed by chorismate mutase / prephenate dehydratase: pheA.
* Indoleglycerol phosphate <=> Indole. Indoleglycerol phosphate <=> Indole + D-Glyceraldehyde 3-phosphate (R02340, EC 4.2.1.20). Catalysed by tryptophan synthase alpha chain: trpA.
* Indole => L-Tryptophan. L-Serine + Indole <=> L-Tryptophan + H2O (R00674, EC 4.2.1.20). Catalysed by tryptophan synthase alpha chain: trpA.

## Modules complete in this genome
* Shikimate pathway, phosphoenolpyruvate + erythrose-4P => chorismate (M00022)
* Tryptophan biosynthesis, chorismate => tryptophan (M00023)
